# Biosynthesis of secondary metabolites - Brevundimonas sp. NIBR11 (part 2 of 2)
KEGG pathway bren01110
Organism: Brevundimonas sp. NIBR11 (Prokaryotes > Bacteria > Alphaproteobacteria > Brevundimonas)
Derived from the reference map by orthology, which does not show that the pathway is active here.
Only part of this genome's gene assignments is listed here.

[Further reactions]
- Acyl-carrier protein + Malonyl-CoA <=> Malonyl-[acyl-carrier protein]. Malonyl-CoA + Acyl-carrier protein <=> CoA + Malonyl-[acyl-carrier protein] (R01626, EC 2.3.1.39). Catalysed by [acyl-carrier-protein] S-malonyltransferase: fabD (KKHFBJBL_01829).
- Acetyl-CoA <=> Malonyl-CoA. ATP + Acetyl-CoA + HCO3- <=> ADP + Orthophosphate + Malonyl-CoA (R00742, EC 6.4.1.2). Catalysed by acetyl-CoA carboxylase, biotin carboxylase subunit: accC (KKHFBJBL_01161); acetyl-CoA carboxylase carboxyl transferase subunit beta: accD (KKHFBJBL_02478); acetyl-CoA carboxylase biotin carboxyl carrier protein: accB (KKHFBJBL_01162).
- Acetate <=> Acetyl-CoA. ATP + Acetate + CoA <=> AMP + Diphosphate + Acetyl-CoA (R00235, EC 6.2.1.1). Catalysed by acetyl-CoA synthetase: acsA (KKHFBJBL_00575).
- Propanoyl-CoA + Acetyl-CoA <=> 2-Methylacetoacetyl-CoA. Propanoyl-CoA + Acetyl-CoA <=> CoA + 2-Methylacetoacetyl-CoA (R00927, EC 2.3.1.16). Catalysed by acetyl-CoA acyltransferase: fadA_1.
- cis-beta-D-Glucosyl-2-hydroxycinnamate <=> cis-2-Hydroxycinnamate. cis-beta-D-Glucosyl-2-hydroxycinnamate + H2O <=> cis-2-Hydroxycinnamate + D-Glucose (R04998, EC 3.2.1.21). Catalysed by beta-glucosidase: bglA (KKHFBJBL_00997).
- Malonyl-CoA <=> Dodecanoyl-[acyl-carrier protein]. Malonyl-CoA + Acetyl-CoA <=> Dodecanoyl-[acyl-carrier protein] (R11671). Catalysed by 3-oxoacyl-[acyl-carrier protein] reductase: fabG_3 (KKHFBJBL_01828), bdcA (KKHFBJBL_01886), fabG_6 (KKHFBJBL_03082); enoyl-[acyl-carrier protein] reductase I: fabI (KKHFBJBL_02639); [acyl-carrier-protein] S-malonyltransferase: fabD.
- Pyruvate <=> Phosphoenolpyruvate. ATP + Pyruvate <=> ADP + Phosphoenolpyruvate (R00200, EC 2.7.1.40). Catalysed by pyruvate kinase: ttuE (KKHFBJBL_02220).
- Pyruvate <=> Acetyl-CoA. Pyruvate + CoA + NAD+ <=> Acetyl-CoA + CO2 + NADH + H+ (R00209, EC 1.2.1.104). Catalysed by pyruvate dehydrogenase E1 component subunit alpha: acoA (KKHFBJBL_01380); pyruvate dehydrogenase E1 component subunit beta: dxs_1 (KKHFBJBL_01382); dihydrolipoyl dehydrogenase: lpdV; pyruvate dehydrogenase E2 component (dihydrolipoyllysine-residue acetyltransferase): pdhC (KKHFBJBL_01385).
- Oxaloacetate <=> Phosphoenolpyruvate. GTP + Oxaloacetate <=> GDP + Phosphoenolpyruvate + CO2 (R00431, EC 4.1.1.32). Catalysed by phosphoenolpyruvate carboxykinase (GTP): pckG (KKHFBJBL_00965).
- Oxaloacetate <=> Phosphoenolpyruvate. ITP + Oxaloacetate <=> IDP + Phosphoenolpyruvate + CO2 (R00726, EC 4.1.1.32). Catalysed by phosphoenolpyruvate carboxykinase (GTP): pckG.
- 4-Coumarate <=> 4-Hydroxystyrene. 4-Coumarate <=> 4-Hydroxystyrene + CO2 (R02952, EC 4.1.1.102). Catalysed by flavin prenyltransferase: ubiX.
- Sinapyl alcohol <=> Syringyl lignin (R03919, EC 1.11.1.21). Catalysed by catalase-peroxidase: katG (KKHFBJBL_00015).
- Dopamine <=> 3,4-Dihydroxyphenylacetaldehyde. Dopamine + H2O + Oxygen <=> 3,4-Dihydroxyphenylacetaldehyde + Ammonia + Hydrogen peroxide (R04300, EC 1.4.3.4). Catalysed by monoamine oxidase: pao (KKHFBJBL_02813).
- L-Tyrosine <=> 3-(4-Hydroxyphenyl)pyruvate. L-Tyrosine + 2-Oxoglutarate <=> 3-(4-Hydroxyphenyl)pyruvate + L-Glutamate (R00734, EC 2.6.1.9). Catalysed by histidinol-phosphate aminotransferase: hisC.
- Coniferyl alcohol <=> Guaiacyl lignin (R02596, EC 1.11.1.21). Catalysed by catalase-peroxidase: katG.
- 4-Coumaryl alcohol <=> p-Hydroxyphenyl lignin (R04007, EC 1.11.1.21). Catalysed by catalase-peroxidase: katG.
- all-trans-Neurosporene <=> beta-Zeacarotene (R04801, EC 5.5.1.19). Catalysed by lycopene beta-cyclase: crtY.
- Dimethylallyl diphosphate <=> tRNA containing 6-isopentenyladenosine. Dimethylallyl diphosphate + tRNA adenine <=> Diphosphate + tRNA containing 6-isopentenyladenosine (R01122, EC 2.5.1.75). Catalysed by tRNA dimethylallyltransferase: miaA (KKHFBJBL_01228).
- Dimethylallyl diphosphate <=> 1-Hydroxy-2-methyl-2-butenyl 4-diphosphate. Dimethylallyl diphosphate + 2 Oxidized ferredoxin + H2O <=> 1-Hydroxy-2-methyl-2-butenyl 4-diphosphate + 2 Reduced ferredoxin + 2 H+ (R08210, EC 1.17.7.4). Catalysed by 4-hydroxy-3-methylbut-2-en-1-yl diphosphate reductase: ispH.
- 2-Oxoglutarate <=> Succinyl-CoA. 2-Oxoglutarate + CoA + NAD+ <=> Succinyl-CoA + CO2 + NADH + H+ (R08549, EC 1.2.1.105). Catalysed by 2-oxoglutarate dehydrogenase E1 component: sucA (KKHFBJBL_02779); dihydrolipoyl dehydrogenase: lpdV; 2-oxoglutarate dehydrogenase E2 component (dihydrolipoamide succinyltransferase): KKHFBJBL_02778.
- L-Glutamate <=> 2-Oxoglutarate. 2 L-Glutamate + NADP+ <=> L-Glutamine + 2-Oxoglutarate + NADPH + H+ (R00114, EC 1.4.1.13). Catalysed by glutamate synthase (NADPH) large chain: gltB (KKHFBJBL_02253); glutamate synthase (NADPH) small chain: gltD (KKHFBJBL_02252).
- L-Glutamate <=> L-Glutamyl 5-phosphate. ATP + L-Glutamate <=> ADP + L-Glutamyl 5-phosphate (R00239, EC 2.7.2.11). Catalysed by glutamate 5-kinase: proB (KKHFBJBL_02362).
- N-Acetyl-L-glutamate <=> N-Acetyl-L-glutamate 5-phosphate. ATP + N-Acetyl-L-glutamate <=> ADP + N-Acetyl-L-glutamate 5-phosphate (R02649, EC 2.7.2.8). Catalysed by acetylglutamate kinase: argB (KKHFBJBL_02544).
- Uroporphyrinogen I <=> Coproporphyrinogen I. Uroporphyrinogen I <=> Coproporphyrinogen I + 4 CO2 (R04972, EC 4.1.1.37). Catalysed by uroporphyrinogen decarboxylase: hemE.
- Heme <=> Heme O. Heme + H2O + trans,trans-Farnesyl diphosphate <=> Heme O + Diphosphate (R07411, EC 2.5.1.141). Catalysed by heme o synthase: ctaB (KKHFBJBL_00149).
- Heme O <=> Heme A. Heme O + H2O + 2 Acceptor <=> Heme A + 2 Reduced acceptor (R07412, EC 1.17.99.9). Catalysed by heme a synthase: ctaA (KKHFBJBL_01307).
- 3-Phospho-D-glycerate <=> 3-Phospho-D-glyceroyl phosphate. ATP + 3-Phospho-D-glycerate <=> ADP + 3-Phospho-D-glyceroyl phosphate (R01512, EC 2.7.2.3). Catalysed by phosphoglycerate kinase: pgk (KKHFBJBL_00494).
- 3-Phospho-D-glycerate <=> 3-Phosphonooxypyruvate. 3-Phospho-D-glycerate + NAD+ <=> 3-Phosphonooxypyruvate + NADH + H+ (R01513, EC 1.1.1.95). Catalysed by D-3-phosphoglycerate dehydrogenase / 2-oxoglutarate reductase: ghrB (KKHFBJBL_01092).
- L-Serine <=> Pyruvate. L-Serine <=> Pyruvate + Ammonia (R00220, EC 4.3.1.19). Catalysed by threonine dehydratase: ilvA (KKHFBJBL_00241), tdcB (KKHFBJBL_02297), thadh (KKHFBJBL_02711).
- O-Phospho-L-serine <=> 3-Phosphonooxypyruvate. O-Phospho-L-serine + 2-Oxoglutarate <=> 3-Phosphonooxypyruvate + L-Glutamate (R04173, EC 2.6.1.52). Catalysed by phosphoserine aminotransferase: serC (KKHFBJBL_00487).
- L-Serine <=> L-Cysteine. L-Serine + Hydrogen sulfide <=> L-Cysteine + H2O (R00891, EC 4.2.1.22). Catalysed by cystathionine beta-synthase: cbs (KKHFBJBL_00895).
- L-Serine <=> L-Cystathionine. L-Serine + L-Homocysteine <=> L-Cystathionine + H2O (R01290, EC 4.2.1.22). Catalysed by cystathionine beta-synthase: cbs.
- L-Cystathionine <=> L-Cysteine. L-Cystathionine + H2O <=> L-Cysteine + Ammonia + 2-Oxobutanoate (R01001, EC 4.4.1.1). Catalysed by cystathionine gamma-lyase: metC_1 (KKHFBJBL_00896).
- L-Cystathionine <=> L-Homocysteine. L-Cystathionine + H2O <=> L-Homocysteine + Ammonia + Pyruvate (R01286, EC 4.4.1.13). Catalysed by cysteine-S-conjugate beta-lyase: metC_2 (KKHFBJBL_01326).
- L-Homocysteine <=> L-Methionine. 5-Methyltetrahydrofolate + L-Homocysteine <=> Tetrahydrofolate + L-Methionine (R00946, EC 2.1.1.13). Catalysed by 5-methyltetrahydrofolate--homocysteine methyltransferase: metH_1 (KKHFBJBL_01898), metH_2 (KKHFBJBL_01900).
- 2-(2'-Methylthio)ethylmalic acid <=> 3-(2'-Methylthio)ethylmalic acid (R08620, EC 4.2.1.170). Catalysed by 3-isopropylmalate/(R)-2-methylmalate dehydratase large subunit: leuC.
- 2-Oxo-5-methylthiopentanoic acid <=> Homomethionine. 2-Oxo-5-methylthiopentanoic acid + L-Amino acid <=> Homomethionine + 2-Oxo acid (R08622, EC 2.6.1.-). Catalysed by branched-chain amino acid aminotransferase: ilvE.
- 2-Phospho-D-glycerate <=> Phosphoenolpyruvate. 2-Phospho-D-glycerate <=> Phosphoenolpyruvate + H2O (R00658, EC 4.2.1.11). Catalysed by enolase 1/2/3: eno (KKHFBJBL_01378).
- 2-Phospho-D-glycerate <=> 3-Phospho-D-glycerate (R01518, EC 5.4.2.11). Catalysed by 2,3-bisphosphoglycerate-dependent phosphoglycerate mutase: gpmA_2 (KKHFBJBL_02949).
- Ammonia <=> L-Glutamine. L-Glutamine + H2O <=> L-Glutamate + Ammonia (R00256, EC 3.5.1.2, 6.3.5.5). Catalysed by carbamoyl-phosphate synthase large subunit: carB_1; carbamoyl-phosphate synthase small subunit: carA; phosphoribosylformylglycinamidine synthase subunit PurQ / glutaminase: purQ (KKHFBJBL_00517).
- L-Proline <=> (S)-1-Pyrroline-5-carboxylate. L-Proline + NAD+ <=> (S)-1-Pyrroline-5-carboxylate + NADH + H+ (R01248, EC 1.5.1.2). Catalysed by pyrroline-5-carboxylate reductase: proC (KKHFBJBL_02046).
- L-Proline <=> (S)-1-Pyrroline-5-carboxylate. L-Proline + NADP+ <=> (S)-1-Pyrroline-5-carboxylate + NADPH + H+ (R01251, EC 1.5.1.2). Catalysed by pyrroline-5-carboxylate reductase: proC.
- L-Proline <=> (S)-1-Pyrroline-5-carboxylate. L-Proline + Quinone <=> (S)-1-Pyrroline-5-carboxylate + Hydroquinone (R01253, EC 1.5.5.2). Catalysed by RHH-type transcriptional regulator, proline utilization regulon repressor / proline dehydrogenase / delta 1-pyrroline-5-carboxylate dehydrogenase: putA (KKHFBJBL_02494).
- ATP + Glycerol <=> ADP + sn-Glycerol 3-phosphate (R00847, EC 2.7.1.30). Catalysed by glycerol kinase: glpK (KKHFBJBL_02710).
- Phosphatidate <=> CDP-diacylglycerol. CTP + Phosphatidate <=> Diphosphate + CDP-diacylglycerol (R01799, EC 2.7.7.41). Catalysed by phosphatidate cytidylyltransferase: cdsA (KKHFBJBL_01428).
- ADP <=> ATP. ATP + NDP <=> ADP + Nucleoside triphosphate (R00331, EC 2.7.4.6). Catalysed by nucleoside-diphosphate kinase: ndk (KKHFBJBL_01142).
- L-Glutamate 5-semialdehyde <=> L-Glutamyl 5-phosphate. L-Glutamate 5-semialdehyde + Orthophosphate + NADP+ <=> L-Glutamyl 5-phosphate + NADPH + H+ (R03313, EC 1.2.1.41). Catalysed by glutamate-5-semialdehyde dehydrogenase: proA_2 (KKHFBJBL_02363).
- N-Acetyl-L-glutamate 5-semialdehyde <=> N-Acetyl-L-glutamate 5-phosphate. N-Acetyl-L-glutamate 5-semialdehyde + Orthophosphate + NADP+ <=> N-Acetyl-L-glutamate 5-phosphate + NADPH + H+ (R03443, EC 1.2.1.38). Catalysed by N-acetyl-gamma-glutamyl-phosphate reductase: argC (KKHFBJBL_01310).
- L-Ornithine <=> Putrescine. L-Ornithine <=> Putrescine + CO2 (R00670, EC 4.1.1.17). Catalysed by ornithine decarboxylase: ldc (KKHFBJBL_02501).
- sn-Glycerol 3-phosphate <=> Glycerone phosphate. sn-Glycerol 3-phosphate + NAD+ <=> Glycerone phosphate + NADH + H+ (R00842, EC 1.1.1.94). Catalysed by glycerol-3-phosphate dehydrogenase (NAD(P)+): gpsA (KKHFBJBL_02820).
- sn-Glycerol 3-phosphate <=> Glycerone phosphate. sn-Glycerol 3-phosphate + NADP+ <=> Glycerone phosphate + NADPH + H+ (R00844, EC 1.1.1.94). Catalysed by glycerol-3-phosphate dehydrogenase (NAD(P)+): gpsA.
- sn-Glycerol 3-phosphate <=> 1-Acyl-sn-glycerol 3-phosphate. Acyl phosphate + sn-Glycerol 3-phosphate <=> 1-Acyl-sn-glycerol 3-phosphate + Orthophosphate (R12241, EC 2.3.1.275). Catalysed by acyl phosphate:glycerol-3-phosphate acyltransferase: plsY (KKHFBJBL_01619).
- D-Ribulose 5-phosphate <=> D-Xylulose 5-phosphate (R01529, EC 5.1.3.1). Catalysed by ribulose-phosphate 3-epimerase: rpe (KKHFBJBL_02724).
- 2-Polyprenyl-6-methoxyphenol <=> 2-Polyprenyl-6-methoxy-1,4-benzoquinone. 2-Polyprenyl-6-methoxyphenol + Oxygen <=> 2-Polyprenyl-6-methoxy-1,4-benzoquinone + H2O (R08773, EC 1.14.13.-). Catalysed by 2-octaprenyl-6-methoxyphenol hydroxylase: ubiL.
- 2-Polyprenyl-6-methoxy-1,4-benzoquinone <=> 2-Polyprenyl-3-methyl-6-methoxy-1,4-benzoquinone. 2-Polyprenyl-6-methoxy-1,4-benzoquinone + S-Adenosyl-L-methionine <=> 2-Polyprenyl-3-methyl-6-methoxy-1,4-benzoquinone + S-Adenosyl-L-homocysteine (R08774). Catalysed by demethylmenaquinone methyltransferase / 2-methoxy-6-polyprenyl-1,4-benzoquinol methylase: ubiE.
- D-Fructose 1,6-bisphosphate <=> Glycerone phosphate + D-Glyceraldehyde 3-phosphate (R01068, EC 4.1.2.13). Catalysed by fructose-bisphosphate aldolase, class II: fda (KKHFBJBL_00493).
- D-Glyceraldehyde 3-phosphate <=> Glycerone phosphate (R01015, EC 5.3.1.1). Catalysed by triosephosphate isomerase (TIM): tpiA (KKHFBJBL_01406).
- D-Glyceraldehyde 3-phosphate <=> 3-Phospho-D-glyceroyl phosphate. D-Glyceraldehyde 3-phosphate + Orthophosphate + NAD+ <=> 3-Phospho-D-glyceroyl phosphate + NADH + H+ (R01061, EC 1.2.1.12). Catalysed by glyceraldehyde 3-phosphate dehydrogenase (phosphorylating): gap1 (KKHFBJBL_00495).
- D-Glyceraldehyde 3-phosphate + D-Fructose 6-phosphate <=> D-Erythrose 4-phosphate + D-Xylulose 5-phosphate. D-Fructose 6-phosphate + D-Glyceraldehyde 3-phosphate <=> D-Erythrose 4-phosphate + D-Xylulose 5-phosphate (R01067, EC 2.2.1.1). Catalysed by transketolase: tktA (KKHFBJBL_00503).
- D-Glyceraldehyde 3-phosphate + Sedoheptulose 7-phosphate <=> D-Xylulose 5-phosphate + D-Ribose 5-phosphate. Sedoheptulose 7-phosphate + D-Glyceraldehyde 3-phosphate <=> D-Ribose 5-phosphate + D-Xylulose 5-phosphate (R01641, EC 2.2.1.1). Catalysed by transketolase: tktA.
- D-Ribose 5-phosphate <=> 5-Phospho-alpha-D-ribose 1-diphosphate. ATP + D-Ribose 5-phosphate <=> AMP + 5-Phospho-alpha-D-ribose 1-diphosphate (R01049, EC 2.7.6.1). Catalysed by ribose-phosphate pyrophosphokinase: prs (KKHFBJBL_00607).
- D-Ribose 5-phosphate <=> D-Ribulose 5-phosphate (R01056, EC 5.3.1.6). Catalysed by ribose 5-phosphate isomerase A: rpiA (KKHFBJBL_01021).
- D-Glyceraldehyde 3-phosphate + Sedoheptulose 7-phosphate <=> D-Erythrose 4-phosphate + D-Fructose 6-phosphate. Sedoheptulose 7-phosphate + D-Glyceraldehyde 3-phosphate <=> D-Erythrose 4-phosphate + D-Fructose 6-phosphate (R08575, EC 2.2.1.2). Catalysed by transaldolase: tal (KKHFBJBL_03087).
- D-Fructose 6-phosphate <=> D-Fructose 1,6-bisphosphate. D-Fructose 1,6-bisphosphate + H2O <=> D-Fructose 6-phosphate + Orthophosphate (R00762, EC 3.1.3.11). Catalysed by fructose-1,6-bisphosphatase II / sedoheptulose-1,7-bisphosphatase: glpX (KKHFBJBL_01316).
- 2-Oxoadipate <=> Glutaryl-CoA. 2-Oxoadipate + CoA + NAD+ <=> Glutaryl-CoA + CO2 + NADH + H+ (R01933, EC 1.2.1.-). Catalysed by dihydrolipoyl dehydrogenase: lpdV; 2-oxoglutarate dehydrogenase E2 component (dihydrolipoamide succinyltransferase): KKHFBJBL_02778.
- Glutaryl-CoA <=> Crotonoyl-CoA. Glutaryl-CoA + Electron-transferring flavoprotein <=> Crotonoyl-CoA + Reduced electron-transferring flavoprotein + CO2 (R02488, EC 1.3.8.6). Catalysed by glutaryl-CoA dehydrogenase: acdA_2 (KKHFBJBL_02741).
- Indole <=> L-Tryptophan. L-Serine + Indole <=> L-Tryptophan + H2O (R00674, EC 4.2.1.20). Catalysed by tryptophan synthase alpha chain: trpA.
- Agmatine <=> N-Carbamoylputrescine. Agmatine + H2O <=> N-Carbamoylputrescine + Ammonia (R01416, EC 3.5.3.12). Catalysed by agmatine deiminase: aguA (KKHFBJBL_02510).
- N1-[(S)-3-amino-3-carboxypropyl]agmatine <=> N1-(3-Aminopropyl)agmatine. N1-[(S)-3-amino-3-carboxypropyl]agmatine <=> N1-(3-Aminopropyl)agmatine + CO2 (R13284, EC 4.1.1.127). Catalysed by carboxyaminopropylagmatine decarboxylase: nspC (KKHFBJBL_01084).
- Propanoyl-CoA <=> (S)-Methylmalonyl-CoA. ATP + Propanoyl-CoA + HCO3- <=> ADP + Orthophosphate + (S)-Methylmalonyl-CoA (R01859, EC 6.4.1.3). Catalysed by propionyl-CoA carboxylase alpha subunit: carB_2 (KKHFBJBL_00864); propionyl-CoA carboxylase beta subunit: pccB_2 (KKHFBJBL_01627).
- Isocitrate <=> Oxalosuccinate. Isocitrate + NADP+ <=> Oxalosuccinate + NADPH + H+ (R01899, EC 1.1.1.42). Catalysed by isocitrate dehydrogenase: icd (KKHFBJBL_00415).
- Oxalosuccinate <=> 2-Oxoglutarate. Oxalosuccinate <=> 2-Oxoglutarate + CO2 (R00268, EC 1.1.1.42). Catalysed by isocitrate dehydrogenase: icd.
- (S)-Malate <=> Fumarate. (S)-Malate <=> Fumarate + H2O (R01082, EC 4.2.1.2). Catalysed by fumarate hydratase, class II: fumC (KKHFBJBL_01222).
- D-Glucose 1-phosphate <=> alpha-D-Glucose 6-phosphate (R00959, EC 5.4.2.2). Catalysed by phosphomannomutase / phosphoglucomutase: algC.
- alpha-D-Glucose 6-phosphate <=> beta-D-Glucose 6-phosphate (R02739, EC 5.3.1.9). Catalysed by glucose-6-phosphate isomerase: pgi (KKHFBJBL_02965).
- beta-D-Glucose 6-phosphate <=> D-Glucono-1,5-lactone 6-phosphate. beta-D-Glucose 6-phosphate + NADP+ <=> D-Glucono-1,5-lactone 6-phosphate + NADPH + H+ (R02736, EC 1.1.1.363, 1.1.1.49). Catalysed by glucose-6-phosphate 1-dehydrogenase: zwf (KKHFBJBL_02326).
- D-Glucono-1,5-lactone 6-phosphate <=> 6-Phospho-D-gluconate. D-Glucono-1,5-lactone 6-phosphate + H2O <=> 6-Phospho-D-gluconate (R02035, EC 3.1.1.31). Catalysed by 6-phosphogluconolactonase: pgl (KKHFBJBL_02327).
- beta-D-Glucose 6-phosphate <=> D-Glucono-1,5-lactone 6-phosphate. beta-D-Glucose 6-phosphate + NAD+ <=> D-Glucono-1,5-lactone 6-phosphate + NADH + H+ (R10907, EC 1.1.1.363). Catalysed by glucose-6-phosphate 1-dehydrogenase: zwf.
- alpha-D-Glucose 6-phosphate <=> beta-D-Fructose 6-phosphate (R02740, EC 5.3.1.9). Catalysed by glucose-6-phosphate isomerase: pgi.
- alpha-D-Glucose 6-phosphate <=> D-Fructose 6-phosphate (R13199, EC 5.3.1.9). Catalysed by glucose-6-phosphate isomerase: pgi.
- D-Glucose 1-phosphate <=> D-Glucose 6-phosphate (R08639, EC 5.4.2.2). Catalysed by phosphomannomutase / phosphoglucomutase: algC.
- D-Glucose 6-phosphate <=> D-Glucose. ATP + D-Glucose <=> ADP + D-Glucose 6-phosphate (R00299, EC 2.7.1.2). Catalysed by glucokinase: glk (KKHFBJBL_02329).
- D-Glucono-1,5-lactone <=> D-Gluconic acid. D-Glucono-1,5-lactone + H2O <=> D-Gluconic acid (R01519, EC 3.1.1.17). Catalysed by gluconolactonase: vgb_2 (KKHFBJBL_00802).
- D-Glucose 6-phosphate <=> D-Fructose 6-phosphate (R00771, EC 5.3.1.9). Catalysed by glucose-6-phosphate isomerase: pgi.
- 1D-myo-Inositol 3-phosphate <=> myo-Inositol. 1D-myo-Inositol 3-phosphate + H2O <=> myo-Inositol + Orthophosphate (R01187, EC 3.1.3.25). Catalysed by myo-inositol-1(or 4)-monophosphatase: suhB_1 (KKHFBJBL_01116), suhB_2 (KKHFBJBL_01541).
- myo-Inositol <=> 2,4,6/3,5-Pentahydroxycyclohexanone. myo-Inositol + NAD+ <=> 2,4,6/3,5-Pentahydroxycyclohexanone + NADH + H+ (R01183, EC 1.1.1.18). Catalysed by myo-inositol 2-dehydrogenase / D-chiro-inositol 1-dehydrogenase: iolG_1 (KKHFBJBL_00798).
- L-Homoserine <=> O-Succinyl-L-homoserine. Succinyl-CoA + L-Homoserine <=> CoA + O-Succinyl-L-homoserine (R01777, EC 2.3.1.46). Catalysed by homoserine O-acetyltransferase/O-succinyltransferase: metXS (KKHFBJBL_00309), metXA (KKHFBJBL_01273).
- O-Succinyl-L-homoserine <=> Succinate + L-Cystathionine. O-Succinyl-L-homoserine + L-Cysteine <=> L-Cystathionine + Succinate (R03260, EC 2.5.1.48). Catalysed by cystathionine gamma-synthase: metB (KKHFBJBL_00308).
- Succinate <=> Succinyl-CoA. ATP + Succinate + CoA <=> ADP + Orthophosphate + Succinyl-CoA (R00405, EC 6.2.1.5). Catalysed by succinyl-CoA synthetase alpha subunit: sucD (KKHFBJBL_02780); succinyl-CoA synthetase beta subunit: sucC (KKHFBJBL_02784).
- Succinate <=> Fumarate. Quinone + Succinate <=> Hydroquinone + Fumarate (R02164, EC 1.3.5.1). Catalysed by succinate dehydrogenase flavoprotein subunit: sdhA (KKHFBJBL_02986); succinate dehydrogenase iron-sulfur subunit: sdhB (KKHFBJBL_02985).
- L-Threonine <=> Glycine. L-Threonine <=> Glycine + Acetaldehyde (R00751, EC 4.1.2.48). Catalysed by threonine aldolase: ltaE (KKHFBJBL_01593).
- L-Threonine <=> 2-Oxobutanoate. L-Threonine <=> 2-Oxobutanoate + Ammonia (R00996, EC 4.3.1.19). Catalysed by threonine dehydratase: ilvA, tdcB, thadh.
- Penicillin <=> Penicilloic acid. Penicillin + H2O <=> Penicilloic acid (R06363, EC 3.5.2.6). Catalysed by beta-lactamase class A: bla (KKHFBJBL_02028).
- Fe-coproporphyrin III <=> Coproporphyrin III. Fe-coproporphyrin III + 2 H+ <=> Coproporphyrin III + Fe2+ (R11329, EC 4.99.1.9). Catalysed by protoporphyrin/coproporphyrin ferrochelatase: hemH.
- Aminofructose 6-phosphate <=> Iminoerythrose 4-phosphate. Aminofructose 6-phosphate + D-Ribose 5-phosphate <=> Iminoerythrose 4-phosphate + Sedoheptulose 7-phosphate (R06590, EC 2.2.1.1). Catalysed by transketolase: tktA.
- AMP <=> ADP. ATP + AMP <=> 2 ADP (R00127, EC 2.7.4.3). Catalysed by adenylate kinase: adk (KKHFBJBL_01071).
- IMP <=> 1-(5'-Phosphoribosyl)-5-formamido-4-imidazolecarboxamide. IMP + H2O <=> 1-(5'-Phosphoribosyl)-5-formamido-4-imidazolecarboxamide (R01127, EC 3.5.4.10). Catalysed by phosphoribosylaminoimidazolecarboxamide formyltransferase / IMP cyclohydrolase: purH (KKHFBJBL_03041).
- IMP <=> Xanthosine 5'-phosphate. IMP + NAD+ + H2O <=> Xanthosine 5'-phosphate + NADH + H+ (R01130, EC 1.1.1.205). Catalysed by IMP dehydrogenase: guaB (KKHFBJBL_00926).
- Xanthosine 5'-phosphate <=> Xanthine. Xanthosine 5'-phosphate + Diphosphate <=> Xanthine + 5-Phospho-alpha-D-ribose 1-diphosphate (R02142, EC 2.4.2.8). Catalysed by hypoxanthine phosphoribosyltransferase: hpt (KKHFBJBL_02548).
- Xanthosine 5'-phosphate <=> Xanthosine. Xanthosine 5'-phosphate + H2O <=> Xanthosine + Orthophosphate (R02719, EC 3.1.3.5). Catalysed by 5'/3'-nucleotidase: surE (KKHFBJBL_00986).
- L-Asparagine <=> L-Aspartate. L-Asparagine + H2O <=> L-Aspartate + Ammonia (R00485, EC 3.5.1.1). Catalysed by L-asparaginase / beta-aspartyl-peptidase: iaaA_1 (KKHFBJBL_00063), iaaA_2 (KKHFBJBL_03068).
- Sulfate <=> Adenylyl sulfate. ATP + Sulfate <=> Diphosphate + Adenylyl sulfate (R00529, EC 2.7.7.4). Catalysed by bifunctional enzyme CysN/CysC: cysNC (KKHFBJBL_00315); sulfate adenylyltransferase subunit 2: cysD (KKHFBJBL_00314).
- Ethanol <=> Acetaldehyde. Ethanol + NADP+ <=> Acetaldehyde + NADPH + H+ (R00746, EC 1.1.1.2). Catalysed by alcohol dehydrogenase (NADP+): adhC2_1 (KKHFBJBL_00958), adhC2_2 (KKHFBJBL_02734).
- Ethanol <=> Acetaldehyde. Ethanol + NAD+ <=> Acetaldehyde + NADH + H+ (R00754, EC 1.1.1.1). Catalysed by S-(hydroxymethyl)glutathione dehydrogenase / alcohol dehydrogenase: flhA_2 (KKHFBJBL_02280).
- 5-Phosphoribosylamine <=> 5-Phospho-alpha-D-ribose 1-diphosphate. 5-Phosphoribosylamine + Diphosphate + L-Glutamate <=> L-Glutamine + 5-Phospho-alpha-D-ribose 1-diphosphate + H2O (R01072, EC 2.4.2.14). Catalysed by amidophosphoribosyltransferase: purF (KKHFBJBL_01485).
- L-Leucine <=> 4-Methyl-2-oxopentanoate. L-Leucine + 2-Oxoglutarate <=> 4-Methyl-2-oxopentanoate + L-Glutamate (R01090, EC 2.6.1.42). Catalysed by branched-chain amino acid aminotransferase: ilvE.
- Butanoyl-CoA <=> Crotonoyl-CoA. Butanoyl-CoA + FAD <=> FADH2 + Crotonoyl-CoA (R01175, EC 1.3.8.7). Catalysed by acyl-CoA dehydrogenase: carC (KKHFBJBL_00380), bbsG (KKHFBJBL_01693).
- alpha-D-Glucose <=> beta-D-Glucose (R01602, EC 5.1.3.3). Catalysed by aldose 1-epimerase: mro (KKHFBJBL_00191).
- beta-D-Glucose <=> beta-D-Glucose 6-phosphate. ATP + beta-D-Glucose <=> ADP + beta-D-Glucose 6-phosphate (R01600, EC 2.7.1.2). Catalysed by glucokinase: glk.
- Apo-[acyl-carrier protein] <=> Acyl-carrier protein. CoA + Apo-[acyl-carrier protein] <=> Adenosine 3',5'-bisphosphate + Acyl-carrier protein (R01625, EC 2.7.8.7). Catalysed by holo-[acyl-carrier protein] synthase: acpS (KKHFBJBL_01641).
- alpha-D-Glucose <=> alpha-D-Glucose 6-phosphate. ATP + alpha-D-Glucose <=> ADP + alpha-D-Glucose 6-phosphate (R01786, EC 2.7.1.2). Catalysed by glucokinase: glk.
- (S)-3-Hydroxybutanoyl-CoA <=> Acetoacetyl-CoA. (S)-3-Hydroxybutanoyl-CoA + NAD+ <=> Acetoacetyl-CoA + NADH + H+ (R01975, EC 1.1.1.35). Catalysed by 3-hydroxyacyl-CoA dehydrogenase / enoyl-CoA hydratase / 3-hydroxybutyryl-CoA epimerase: fadJ (KKHFBJBL_02615).
- N-Acetylornithine <=> N-Acetyl-L-glutamate 5-semialdehyde. N-Acetylornithine + 2-Oxoglutarate <=> N-Acetyl-L-glutamate 5-semialdehyde + L-Glutamate (R02283, EC 2.6.1.11). Catalysed by acetylornithine/N-succinyldiaminopimelate aminotransferase: argD (KKHFBJBL_02570).
- Prunasin <=> Mandelonitrile. Prunasin + H2O <=> Mandelonitrile + D-Glucose (R02558, EC 3.2.1.21). Catalysed by beta-glucosidase: bglA.
- Prunasin <=> Amygdalin. Prunasin + D-Glucose <=> Amygdalin + H2O (R02985, EC 3.2.1.21). Catalysed by beta-glucosidase: bglA.
- (S)-3-Hydroxybutanoyl-CoA <=> Crotonoyl-CoA. (S)-3-Hydroxybutanoyl-CoA <=> Crotonoyl-CoA + H2O (R03026, EC 4.2.1.17). Catalysed by 3-hydroxyacyl-CoA dehydrogenase / enoyl-CoA hydratase / 3-hydroxybutyryl-CoA epimerase: fadJ.
- (S)-2-Methylbutanoyl-CoA <=> 2-Methylbut-2-enoyl-CoA. (S)-2-Methylbutanoyl-CoA + Acceptor <=> 2-Methylbut-2-enoyl-CoA + Reduced acceptor (R03172, EC 1.3.8.7). Catalysed by acyl-CoA dehydrogenase: carC, bbsG.
- 5-Phosphoribosylamine <=> 5'-Phosphoribosylglycinamide. ATP + 5-Phosphoribosylamine + Glycine <=> ADP + Orthophosphate + 5'-Phosphoribosylglycinamide (R04144, EC 6.3.4.13). Catalysed by phosphoribosylamine---glycine ligase: purD (KKHFBJBL_01552).
- 5'-Phosphoribosylglycinamide <=> 5'-Phosphoribosyl-N-formylglycinamide. 10-Formyltetrahydrofolate + 5'-Phosphoribosylglycinamide <=> Tetrahydrofolate + 5'-Phosphoribosyl-N-formylglycinamide (R04325, EC 2.1.2.2). Catalysed by phosphoribosylglycinamide formyltransferase 1: purN (KKHFBJBL_01145).
- 5'-Phosphoribosyl-N-formylglycinamide <=> 2-(Formamido)-N1-(5'-phosphoribosyl)acetamidine. ATP + 5'-Phosphoribosyl-N-formylglycinamide + L-Glutamine + H2O <=> ADP + Orthophosphate + 2-(Formamido)-N1-(5'-phosphoribosyl)acetamidine + L-Glutamate (R04463, EC 6.3.5.3). Catalysed by phosphoribosylformylglycinamidine synthase subunit PurS: purS (KKHFBJBL_00520); phosphoribosylformylglycinamidine synthase subunit PurQ / glutaminase: purQ; phosphoribosylformylglycinamidine synthase subunit PurL: purL (KKHFBJBL_00513).
- 2-(Formamido)-N1-(5'-phosphoribosyl)acetamidine <=> Aminoimidazole ribotide. ATP + 2-(Formamido)-N1-(5'-phosphoribosyl)acetamidine <=> ADP + Orthophosphate + Aminoimidazole ribotide (R04208, EC 6.3.3.1). Catalysed by phosphoribosylformylglycinamidine cyclo-ligase: purM (KKHFBJBL_01147).
- Aminoimidazole ribotide <=> 5-Carboxyamino-1-(5-phospho-D-ribosyl)imidazole. ATP + Aminoimidazole ribotide + HCO3- <=> ADP + Orthophosphate + 5-Carboxyamino-1-(5-phospho-D-ribosyl)imidazole (R07404, EC 6.3.4.18). Catalysed by 5-(carboxyamino)imidazole ribonucleotide synthase: purK (KKHFBJBL_01099).
- 5-Carboxyamino-1-(5-phospho-D-ribosyl)imidazole <=> 1-(5-Phospho-D-ribosyl)-5-amino-4-imidazolecarboxylate (R07405, EC 5.4.99.18). Catalysed by 5-(carboxyamino)imidazole ribonucleotide mutase: purE (KKHFBJBL_01100).
- 1-(5-Phospho-D-ribosyl)-5-amino-4-imidazolecarboxylate <=> 1-(5'-Phosphoribosyl)-5-amino-4-(N-succinocarboxamide)-imidazole. ATP + 1-(5-Phospho-D-ribosyl)-5-amino-4-imidazolecarboxylate + L-Aspartate <=> ADP + Orthophosphate + 1-(5'-Phosphoribosyl)-5-amino-4-(N-succinocarboxamide)-imidazole (R04591, EC 6.3.2.6). Catalysed by phosphoribosylaminoimidazole-succinocarboxamide synthase: purC (KKHFBJBL_00521).
- 1-(5'-Phosphoribosyl)-5-amino-4-(N-succinocarboxamide)-imidazole <=> 1-(5'-Phosphoribosyl)-5-amino-4-imidazolecarboxamide. 1-(5'-Phosphoribosyl)-5-amino-4-(N-succinocarboxamide)-imidazole <=> Fumarate + 1-(5'-Phosphoribosyl)-5-amino-4-imidazolecarboxamide (R04559, EC 4.3.2.2). Catalysed by adenylosuccinate lyase: purB (KKHFBJBL_00526).
- 1-(5'-Phosphoribosyl)-5-amino-4-imidazolecarboxamide <=> 1-(5'-Phosphoribosyl)-5-formamido-4-imidazolecarboxamide. 10-Formyltetrahydrofolate + 1-(5'-Phosphoribosyl)-5-amino-4-imidazolecarboxamide <=> Tetrahydrofolate + 1-(5'-Phosphoribosyl)-5-formamido-4-imidazolecarboxamide (R04560, EC 2.1.2.3). Catalysed by phosphoribosylaminoimidazolecarboxamide formyltransferase / IMP cyclohydrolase: purH.
- (2S,3S)-3-Hydroxy-2-methylbutanoyl-CoA <=> 2-Methylacetoacetyl-CoA. (2S,3S)-3-Hydroxy-2-methylbutanoyl-CoA + NAD+ <=> 2-Methylacetoacetyl-CoA + NADH + H+ (R04203, EC 1.1.1.35). Catalysed by 3-hydroxyacyl-CoA dehydrogenase / enoyl-CoA hydratase / 3-hydroxybutyryl-CoA epimerase: fadJ.
- (2S,3S)-3-Hydroxy-2-methylbutanoyl-CoA <=> 2-Methylbut-2-enoyl-CoA. (2S,3S)-3-Hydroxy-2-methylbutanoyl-CoA <=> 2-Methylbut-2-enoyl-CoA + H2O (R04204, EC 4.2.1.17). Catalysed by 3-hydroxyacyl-CoA dehydrogenase / enoyl-CoA hydratase / 3-hydroxybutyryl-CoA epimerase: fadJ.
- 2-Octaprenyl-6-methoxy-1,4-benzoquinone <=> 2-Octaprenyl-3-methyl-6-methoxy-1,4-benzoquinone. 2-Octaprenyl-6-methoxy-1,4-benzoquinone + S-Adenosyl-L-methionine <=> 2-Octaprenyl-3-methyl-6-methoxy-1,4-benzoquinone + S-Adenosyl-L-homocysteine (R04990). Catalysed by demethylmenaquinone methyltransferase / 2-methoxy-6-polyprenyl-1,4-benzoquinol methylase: ubiE.
- 2-Octaprenyl-3-methyl-5-hydroxy-6-methoxy-1,4-benzoquinone <=> Ubiquinone-8. 2-Octaprenyl-3-methyl-5-hydroxy-6-methoxy-1,4-benzoquinone + S-Adenosyl-L-methionine <=> Ubiquinone-8 + S-Adenosyl-L-homocysteine (R05614, EC 2.1.1.64). Catalysed by 2-polyprenyl-6-hydroxyphenyl methylase / 3-demethylubiquinone-9 3-methyltransferase: ubiG.
- UDP-glucose <=> D-Glucose 1-phosphate. UTP + D-Glucose 1-phosphate <=> Diphosphate + UDP-glucose (R00289, EC 2.7.7.9). Catalysed by UTP--glucose-1-phosphate uridylyltransferase: gtaB (KKHFBJBL_02938).
- D-Fructose <=> D-Fructose 6-phosphate. ATP + D-Fructose <=> ADP + D-Fructose 6-phosphate (R00760, EC 2.7.1.4). Catalysed by fructokinase: mak (KKHFBJBL_00545).
- Sucrose <=> D-Fructose. Sucrose + H2O <=> D-Fructose + D-Glucose (R00801, EC 3.2.1.20). Catalysed by alpha-glucosidase: malL (KKHFBJBL_02237).
- alpha,alpha'-Trehalose 6-phosphate <=> alpha,alpha-Trehalose. alpha,alpha'-Trehalose 6-phosphate + H2O <=> alpha,alpha-Trehalose + Orthophosphate (R02778, EC 3.1.3.12). Catalysed by trehalose 6-phosphate phosphatase: otsB (KKHFBJBL_00096).
- (S)-3-Methyl-2-oxopentanoic acid + Enzyme N6-(lipoyl)lysine <=> [Dihydrolipoyllysine-residue (2-methylpropanoyl)transferase] S-(2-methylbutanoyl)dihydrolipoyllysine + CO2 (R04225, EC 1.2.4.4). Catalysed by 2-oxoisovalerate dehydrogenase E1 component subunit alpha: bkdA1 (KKHFBJBL_02622); 2-oxoisovalerate dehydrogenase E1 component subunit beta: bkdA2 (KKHFBJBL_02623).
- Enzyme N6-(dihydrolipoyl)lysine + NAD+ <=> Enzyme N6-(lipoyl)lysine + NADH + H+ (R07618, EC 1.8.1.4). Catalysed by dihydrolipoyl dehydrogenase: lpdV.

[Other genes on the map]
- ppdK (KKHFBJBL_00537): pyruvate, orthophosphate dikinase [K01006; EC 2.7.9.1]
- plsX (KKHFBJBL_01300): phosphate acyltransferase [K03621; EC 2.3.1.274]

[Modules complete in this genome]
- Valine/isoleucine biosynthesis, pyruvate => valine / 2-oxobutanoate => isoleucine (M00019)
- Cysteine biosynthesis, serine => cysteine (M00021)
- Shikimate pathway, phosphoenolpyruvate + erythrose-4P => chorismate (M00022)
- Tryptophan biosynthesis, chorismate => tryptophan (M00023)
- Histidine biosynthesis, PRPP => histidine (M00026)
- Glyoxylate cycle (M00012)
- Pantothenate biosynthesis, valine/L-aspartate => pantothenate (M00119)
- Threonine biosynthesis, aspartate => homoserine => threonine (M00018)
- C5 isoprenoid biosynthesis, non-mevalonate pathway (M00096)
- Leucine biosynthesis, 2-oxoisovalerate => 2-oxoisocaproate (M00432)
- dTDP-L-Rha biosynthesis, Glc-1P => dTDP-L-Rha (M00793)
- Zeaxanthin biosynthesis, lycopene => beta-carotene => zeaxanthin (M01045)
